Anthocyanin biosynthesis in Lactobacillus johnsonii
Subsystem of Lactobacillus johnsonii strain UBA1153 (Tjmoutinho/Lactobacillus), a genome-scale metabolic model of Lactobacillus johnsonii. It holds 6 reactions and 1 gene.
The model file names no subsystems; reactions are grouped by the subsystem or pathway that their identifiers have in BiGG, VMH, KEGG or MetaCyc, so a group may be only a fragment of its pathway.

reaction | equation | compartment | EC | gene rule | PMID
hydroxycinnamoyl-CoA:anthocyanidin 3,5-diglucoside 5-O-glucoside-6'''-O-hydroxycinnamoyltransferase | 4-Coumaroyl-CoA + Pelargonin <=> CoA + Pelargonidin 3-O-beta-D-glucoside 5-O-(6-coumaroyl-beta-D-glucoside) | cytosol | 2.3.1.153 | 33959_._344_._peg_._164 | -
hydroxycinnamoyl-CoA:anthocyanidin 3,5-diglucoside 5-O-glucoside-6'''-O-hydroxycinnamoyltransferase | Caffeoyl-CoA + Cyanin <=> CoA + Cyanidin 3-glucoside 5-caffeoylglucoside | cytosol | 2.3.1.153 | 33959_._344_._peg_._164 | -
hydroxycinnamoyl-CoA:anthocyanidin 3,5-diglucoside 5-O-glucoside-6'''-O-hydroxycinnamoyltransferase | Caffeoyl-CoA + Delphin <=> CoA + Delphinidin 3-glucoside 5-caffoyl-glucoside | cytosol | 2.3.1.153 | 33959_._344_._peg_._164 | -
hydroxycinnamoyl-CoA:anthocyanidin 3,5-diglucoside 5-O-glucoside-6'''-O-hydroxycinnamoyltransferase | 4-Coumaroyl-CoA + Delphin <=> CoA + Delphinidin 3-O-beta-D-glucoside 5-O-(6-coumaroyl-beta-D-glucoside) | cytosol | 2.3.1.153 | 33959_._344_._peg_._164 | -
hydroxycinnamoyl-CoA:anthocyanidin 3,5-diglucoside 5-O-glucoside-6'''-O-hydroxycinnamoyltransferase | Caffeoyl-CoA + Pelargonin <=> CoA + Pelargonidin 3-glucoside 5-caffeoylglucoside | cytosol | 2.3.1.153 | 33959_._344_._peg_._164 | -
hydroxycinnamoyl-CoA:anthocyanidin 3,5-diglucoside 5-O-glucoside-6'''-O-hydroxycinnamoyltransferase | 4-Coumaroyl-CoA + Cyanin <=> CoA + Cyanidin 3-O-beta-D-glucoside 5-O-(6-coumaroyl-beta-D-glucoside) | cytosol | 2.3.1.153 | 33959_._344_._peg_._164 | -